# Peroxisome - Agarivorans sp. Z349TD_7
KEGG pathway agaz04146
Organism: Agarivorans sp. Z349TD_7 (Prokaryotes > Bacteria > other Gammaproteobacteria > Agarivorans)
Projected from a reference pathway through KEGG orthologs, so not all of it need apply to this organism.
Only part of this genome's gene assignments is listed here.
Class: Cellular Processes > Transport and catabolism

Peroxisomes are essential organelles that play a key role in redox signalling and lipid homeostasis. They contribute to many crucial metabolic processes such as fatty acid oxidation, biosynthesis of ether lipids and free radical detoxification. The biogenesis of peroxisomes starts with the early peroxins PEX3, PEX16 and PEX19 and proceeds via several steps. The import of membrane proteins into peroxisomes needs PEX19 for recognition, targeting and insertion via docking at PEX3. Matrix proteins in the cytosol are recognized by peroxisomal targeting signals (PTS) and transported to the docking complex at the peroxisomal membrane. Peroxisomes' deficiencies lead to severe and often fatal inherited peroxisomal disorders (PD). PDs are usually classified in two groups. The first group is disorders of peroxisome biogenesis which include Zellweger syndrome, and the second group is single peroxisomal enzyme deficiencies.

## Genes
  sodB (ACRRSZ_18285): superoxide dismutase, Fe-Mn family [K04564; EC 1.15.1.1]
